One subsystem of blankName (saracardoso/Metabolic_Models), a genome-scale metabolic model of Homo sapiens: 4034 reactions and 586 genes (part 14 of 21).

2597. Transport of Galactosyl Glucosyl Ceramide, EC 3.2.1.23
   Galactosyl Glucosyl Ceramide [cytosol] <=> Galactosyl Glucosyl Ceramide [lysosome]

2598. Bile Acid Intracellular Transport
   glycocholate [peroxisome] => glycocholate [cytosol] Closed in the default model.

2599. MAR01852
   glycocholate [cytosol] + lepidimoide [cytosol] => glycocholate [extracellular] + lepidimoide [extracellular]
   Genes: SLC10A1
   Evidence: PMID 15975683 Closed in the default model.

2600. MAR08879
   glycocholate [extracellular] + HCO3- [cytosol] => glycocholate [cytosol] + HCO3- [extracellular]
   Genes: SLCO1A2 or SLCO1B3 or SLCO1B1 Closed in the default model.

2601. Bile Acid Intracellular Transport, EC 2.4.1.88
   glycocholate [extracellular] => glycocholate [cytosol] Closed in the default model.

2602. Transport of Guanosine-5'-Diphosphate, EC 2.1.2.10
   GDP [cytosol] => GDP [Golgi apparatus] Closed in the default model.

2603. Secretion of L-Glycerate, EC 1.2.3.5
   (S)-Glycerate [cytosol] => (S)-Glycerate [extracellular]
   Evidence: PMID 9604805

2604. Transport of Trans-Hexadec-2-Enoyl Coenzyme A
   (2E)-hexadecenoyl-CoA [cytosol] => (2E)-hexadecenoyl-CoA [peroxisome] Closed in the default model.

2605. H+/K+ Gastric/Non-Gastric P-ATPase And ABC ATPase, EC 3.6.3.10
   ATP [cytosol] + H2O [cytosol] + K+ [extracellular] => ADP [cytosol] + H+ [extracellular] + K+ [cytosol] + Pi [cytosol]
   Genes: ATP4A and ATP4B
   Evidence: PMID 2160952, 7900835 Closed in the default model.

2606. Hydroxymethylglutaryl Coenzyme A Reversible Peroxisomal Transport
   HMG-CoA [cytosol] <=> HMG-CoA [peroxisome]
   Evidence: PMID 14713247

2607. H Transporter, Endoplasmic Reticulum
   H+ [cytosol] => H+ [endoplasmic reticulum] Closed in the default model.

2608. H Transporter, Peroxisome
   H+ [cytosol] => H+ [peroxisome] Closed in the default model.

2609. Lactose Transport from Golgi to Extracellular (Via Vesicle), EC 1.14.13.9
   lactose [Golgi apparatus] => lactose [extracellular] Closed in the default model.

2610. Transport of Lipoate  via Sodium Symport
   ATP [cytosol] + H2O [cytosol] + lipoic acid [extracellular] + Na+ [extracellular] => ADP [cytosol] + H+ [cytosol] + lipoic acid [cytosol] + Na+ [cytosol] + Pi [cytosol]
   Genes: SLC5A6
   Evidence: PMID 10329687, 10334869, 12646417, 15561972, 9516450 Closed in the default model.

2611. Lysophosphatidylcholine Transport
   2-lysolecithin pool [extracellular] <=> 2-lysolecithin pool [cytosol]
   Evidence: PMID 9430701

2612. Monoacylglycerol 2 Transport, EC 1.2.1.5
   1-acylglycerol-3P pool [extracellular] <=> 1-acylglycerol-3P pool [cytosol]
   Evidence: PMID 10344773

2613. Sodium Transport (Uniport)
   Na+ [extracellular] => Na+ [cytosol]
   Genes: SLC5A1 or SLC5A5 or SLC5A3
   Evidence: PMID 10893432, 11024018, 11034615, 12679487, 12748858, 1372904, 15546855, 2490366, 7537337, 7789985, 8063771, 8559252, 8806637, 9341168 Closed in the default model.

2614. Sodium/Ammonium Proton Antiporter
   Na+ [cytosol] + NH4+ [extracellular] => Na+ [extracellular] + NH4+ [cytosol]
   Genes: SLC9A3 or SLC9A1 or SLC9A2
   Evidence: PMID 10444453, 12845533, 2536298, 2581505, 7631746, 8199403, 8595899 Closed in the default model.

2615. Transport of Ammonium ion via Proton Antiport, EC 2.7.4.6
   H+ [extracellular] + NH4+ [cytosol] <=> H+ [cytosol] + NH4+ [extracellular]
   Genes: RHAG or RHBG
   Evidence: PMID 10444453, 11024028, 12920597, 1417776, 14966114, 15284342, 8595899

2616. Fatty Acid Intracellular Transport
   octanoyl-CoA [cytosol] <=> octanoyl-CoA [peroxisome]

2617. Oxalate Transport Out of Peroxisome, EC 4.1.1.23
   oxalate [peroxisome] => oxalate [cytosol]
   Evidence: PMID 15240345 Closed in the default model.

2618. Phosphatidate Transport, Nuclear
   phosphatidate-LD-TAG pool [cytosol] => phosphatidate-LD-TAG pool [nucleus] Closed in the default model.

2619. Phosphatidylcholine Flippase, EC 3.6.3.1
   ATP [cytosol] + H2O [cytosol] + PC-LD pool [mitochondria] => ADP [cytosol] + H+ [cytosol] + PC-LD pool [cytosol] + Pi [cytosol]
   Genes: ATP10A
   Evidence: PMID 10856717, 11353404 Closed in the default model.

2620. MAR00476
   ATP [cytosol] + H2O [cytosol] + PC-LD pool [cytosol] => ADP [cytosol] + H+ [cytosol] + PC-LD pool [extracellular] + Pi [cytosol]
   Genes: ABCB4 or ABCA1
   Evidence: PMID 16858612 Closed in the default model.

2621. MAR00734
   PC-LD pool [cytosol] => PC-LD pool [Golgi apparatus] Closed in the default model.

2622. Transport of Phosphatidylcholine
   PC-LD pool [cytosol] => PC-LD pool [extracellular] Closed in the default model.

2623. Phosphatidylcholine Scramblase
   PC-LD pool [cytosol] => PC-LD pool [nucleus] Closed in the default model.

2624. Fatty Acid Transport via Diffusion, EC 1.14.99.1
   Phytanate [extracellular] <=> Phytanate [cytosol]

2625. Phosphate Transport, Endoplasmic Reticulum
   Pi [endoplasmic reticulum] <=> Pi [cytosol]
   Genes: SLC37A4
   Evidence: PMID 11879177

2626. Phosphate Transporter, Peroxisome, EC 2.4.1.198
   Pi [cytosol] => Pi [peroxisome] Closed in the default model.

2627. Transport of Pristanal, Peroxisomal
   2(S)-pristanal [peroxisome] <=> 2(S)-pristanal [cytosol]

2628. Transport of Pristanic Acid, Peroxisomal, EC 1.13.11.27
   pristanic acid [peroxisome] => pristanic acid [cytosol] Closed in the default model.

2629. Transport (ATP-Dependent) into Extracellular Space
   ATP [cytosol] + H2O [cytosol] + pristanic acid [cytosol] => ADP [cytosol] + H+ [cytosol] + Pi [cytosol] + pristanic acid [extracellular]
   Evidence: PMID 9831619, 5555776, 23104810

2630. Fatty Acid Retinol Efflux
   retinyl-ester [cytosol] => retinyl-ester [extracellular]
   Evidence: PMID 1503811

2631. Fatty Acid Retinol Efflux (9-Cis)
   Fatty Acid 9-Cis-Retinol [cytosol] => Fatty Acid 9-Cis-Retinol [extracellular]
   Evidence: PMID 1503811 Closed in the default model.

2632. Ser/Thr Transport (from Golgi to Lysosome)
   Protein-Linked Serine Or Threonine Residue (O-Glycosylation Site) [Golgi apparatus] => Protein-Linked Serine Or Threonine Residue (O-Glycosylation Site) [lysosome]
   Evidence: PMID 10811962, 11161786 Closed in the default model.

2633. Bile Acid Intracellular Transport, EC 3.2.1.26
   taurocholate [peroxisome] => taurocholate [cytosol] Closed in the default model.

2634. Thiamine Monophosphate Transport in via Anion Antiport
   H2O [cytosol] + thiamin-P [extracellular] => H2O [extracellular] + thiamin-P [cytosol]
   Genes: SLC19A1
   Evidence: PMID 10542220, 14770311 Closed in the default model.

2635. Thiamine Diphosphate Transport in via Anion Antiport, Mitochondria
   2 H2O [mitochondria] + thiamin-PP [cytosol] => 2 H2O [cytosol] + thiamin-PP [mitochondria]
   Evidence: PMID 12014993 Closed in the default model.

2636. Thiamine Triphosphate Transport in via Anion Antiport
   3 H2O [extracellular] + thiamin-PPP [cytosol] => 3 H2O [cytosol] + thiamin-PPP [extracellular]
   Genes: SLC19A1
   Evidence: PMID 10542220, 14770311 Closed in the default model.

2637. Fatty Acid Intracellular Transport
   (5Z,8Z,11Z,14Z,17Z)-eicosapentaenoyl-CoA [cytosol] => (5Z,8Z,11Z,14Z,17Z)-eicosapentaenoyl-CoA [peroxisome] Closed in the default model.

2638. 27 Hydroxy Cholesterol Transport
   26-hydroxycholesterol [endoplasmic reticulum] <=> 26-hydroxycholesterol [mitochondria]

2639. Transport of 26-Hydroxycholesterol, Intracellular
   26-hydroxycholesterol [mitochondria] <=> 26-hydroxycholesterol [cytosol]

2640. Transport of 26-Hydroxycholesterol, Extracellular Space, within Lipoproteins
   26-hydroxycholesterol [cytosol] => 26-hydroxycholesterol [extracellular]
   Evidence: PMID 10998465

2641. 24 Trihydroxy Cholesterol Transport, EC 6.2.1.7
   cholest-5-ene-3beta,7alpha,24(S)-triol [endoplasmic reticulum] => cholest-5-ene-3beta,7alpha,24(S)-triol [cytosol] Closed in the default model.

2642. 24 Trihydroxy Cholesterol Transport, EC 6.2.1.7
   cholest-5-ene-3beta,7alpha,24(S)-triol [cytosol] => cholest-5-ene-3beta,7alpha,24(S)-triol [extracellular] Closed in the default model.

2643. 25 Trihydroxy Cholesterol Transport, EC 6.2.1.7
   cholest-5-ene-3beta,7alpha,25-triol [endoplasmic reticulum] => cholest-5-ene-3beta,7alpha,25-triol [cytosol] Closed in the default model.

2644. 25 Trihydroxy Cholesterol Transport, EC 6.2.1.7
   cholest-5-ene-3beta,7alpha,25-triol [cytosol] => cholest-5-ene-3beta,7alpha,25-triol [extracellular] Closed in the default model.

2645. 27 Trihydroxy Cholesterol Transport
   cholest-5-ene-3beta,7alpha,27-triol [endoplasmic reticulum] => cholest-5-ene-3beta,7alpha,27-triol [cytosol] Closed in the default model.

2646. 27 Trihydroxy Cholesterol Transport
   cholest-5-ene-3beta,7alpha,27-triol [cytosol] => cholest-5-ene-3beta,7alpha,27-triol [extracellular] Closed in the default model.

2647. Transport Reaction
   arachidonate [lysosome] => arachidonate [endoplasmic reticulum]
   Evidence: PMID 11023036, 12739169, 12856180, 12883891, 1554704, 18021224, 4553030, 793184, 8725559, 8781017

2648. Transport Reaction
   palmitate [lysosome] => palmitate [endoplasmic reticulum]
   Evidence: PMID 11023036, 12739169, 12856180, 12883891, 1554704, 18021224, 4553030, 793184, 8725559, 8781017 Closed in the default model.

2649. Solute Carrier Family 27 (Fatty Acid Transporter), Member 5 Tcdb:4.C.1.1.5 Tcdb:4.C.1.1.8
   stearidonic acid [lysosome] => stearidonic acid [endoplasmic reticulum]
   Genes: SLC27A5
   Evidence: PMID 11023036, 12739169, 12856180, 12883891, 1554704, 18021224, 4553030, 793184, 8725559, 8781017

2650. Vesicular Transport
   linoleate [lysosome] => linoleate [endoplasmic reticulum]
   Evidence: PMID 11023036, 12739169, 12856180, 12883891, 1554704, 18021224, 4553030, 793184, 8725559, 8781017

2651. Postulated Transport Reaction
   choloyl-CoA [endoplasmic reticulum] => choloyl-CoA [cytosol]
   Evidence: PMID 10884298, 6469982 Closed in the default model.

2652. MAR01656
   choloyl-CoA [cytosol] <=> choloyl-CoA [peroxisome]
   Evidence: PMID 10884298, 6469982

2653. MAR07758
   choloyl-CoA [cytosol] + H+ [inner mitochondria] => choloyl-CoA [mitochondria] + H+ [mitochondria]
   Genes: DBI

2654. Postulated Transport Reaction
   25(R)DHCA-CoA [endoplasmic reticulum] + ATP [endoplasmic reticulum] + H2O [endoplasmic reticulum] => 25(R)DHCA-CoA [peroxisome] + ADP [endoplasmic reticulum] + H+ [endoplasmic reticulum] + Pi [endoplasmic reticulum]
   Evidence: PMID 12543708, 17034878 Closed in the default model.

2655. Vesicular Transport
   ATP [peroxisome] + H2O [peroxisome] + taurocholate [peroxisome] => ADP [peroxisome] + H+ [peroxisome] + Pi [peroxisome] + taurocholate [extracellular]
   Evidence: PMID 12663868, 14716480, 15209530, 15297262, 1599411, 17416343, 9068608 Closed in the default model.

2656. Vesicular Transport
   ATP [peroxisome] + H2O [peroxisome] + taurochenodeoxycholate [peroxisome] => ADP [peroxisome] + H+ [peroxisome] + Pi [peroxisome] + taurochenodeoxycholate [extracellular]
   Evidence: PMID 15297262, 17416343 Closed in the default model.

2657. Vesicular Transport, EC 3.1.1.13
   gamma-linolenate [lysosome] => gamma-linolenate [endoplasmic reticulum]
   Evidence: PMID 11023036, 12739169, 12856180, 12883891, 1554704, 18021224, 4553030, 793184, 8725559, 8781017 Closed in the default model.

2658. Vesicular Transport, EC 3.1.1.13
   oleate [lysosome] => oleate [endoplasmic reticulum]
   Evidence: PMID 11023036, 12739169, 12856180, 12883891, 1554704, 18021224, 4553030, 793184, 8725559, 8781017 Closed in the default model.

2659. Vesicular Transport, EC 3.1.1.13
   palmitolate [lysosome] => palmitolate [endoplasmic reticulum]
   Evidence: PMID 11023036, 12739169, 12856180, 12883891, 1554704, 18021224, 4553030, 793184, 8725559, 8781017

2660. Vesicular Transport
   linolenate [lysosome] => linolenate [endoplasmic reticulum]
   Evidence: PMID 11023036, 12739169, 12856180, 12883891, 1554704, 18021224, 4553030, 793184, 8725559, 8781017 Closed in the default model.

2661. Vesicular Transport
   dihomo-gamma-linolenate [lysosome] => dihomo-gamma-linolenate [endoplasmic reticulum]
   Evidence: PMID 11023036, 12739169, 12856180, 12883891, 1554704, 18021224, 4553030, 793184, 8725559, 8781017

2662. Free Diffusion, EC 4.2.1.1
   formaldehyde [extracellular] <=> formaldehyde [cytosol]
   Evidence: PMID 10938543, 11493685, 12713833, 12747791, 14640555, 17259996, 17504134, 17826101, 7011879, 7672338

2663. MAR08532
   formaldehyde [cytosol] => formaldehyde [mitochondria] Closed in the default model.

2664. MAR03867
   formaldehyde [cytosol] => formaldehyde [peroxisome] Closed in the default model.

2665. MAR08531
   formaldehyde [cytosol] => formaldehyde [lysosome] Closed in the default model.

2666. Facilitated Diffusion, EC 4.2.1.1
   Pi [cytosol] => Pi [extracellular]
   Evidence: PMID 10938543, 11493685, 12713833, 12747791, 14640555, 17259996, 17504134, 17826101, 7011879, 7672338 Closed in the default model.

2667. Postulated Transport Reaction, EC 2.3.1.86
   palmitoleoyl-CoA [cytosol] => palmitoleoyl-CoA [mitochondria] Closed in the default model.

2668. Utilized Transport
   gamma-linolenoyl-CoA [cytosol] => gamma-linolenoyl-CoA [endoplasmic reticulum]
   Evidence: PMID 10049700, 10574970, 11389679, 11557028, 11564694, 12824232, 12930836, 14574404, 16288981, 911815 Closed in the default model.

2669. Utilized Transport
   dihomo-gamma-linolenoyl-CoA [cytosol] <=> dihomo-gamma-linolenoyl-CoA [endoplasmic reticulum]
   Evidence: PMID 10049700, 10574970, 11389679, 11557028, 11564694, 12824232, 12930836, 14574404, 16288981, 911815

2670. Phosphate Transport In/Out via Na+ Symporter
   1.5 Na+ [extracellular] + Pi [extracellular] <=> 1.5 Na+ [cytosol] + Pi [cytosol]
   Genes: SLC20A1 or SLC20A2
   Evidence: PMID 12759754

2671. Transport of Acetylcarnitine from Peroxisomes to Cytosol
   O-acetylcarnitine [peroxisome] => O-acetylcarnitine [cytosol]
   Genes: SLC25A20
   Evidence: PMID 11257506 Closed in the default model.

2672. O-Acetylcarnintine Transport into Mitochondria via Diffusion, EC 3.1.3.2
   O-acetylcarnitine [cytosol] => O-acetylcarnitine [mitochondria]
   Genes: SLC25A20
   Evidence: PMID 14598172, 977593 Closed in the default model.

2673. Transport of O-Acetylcarnitine
   Na+ [cytosol] + O-acetylcarnitine [cytosol] <=> Na+ [extracellular] + O-acetylcarnitine [extracellular]
   Genes: SLC22A5

2674. Transport of Acetyl Carnitine
   O-acetylcarnitine [extracellular] => O-acetylcarnitine [cytosol] Closed in the default model.

2675. Transport of Dimethylnonanoylcarnitine from Peroxisomes to Cytosol
   4,8-dimethylnonanoylcarnitine [peroxisome] => 4,8-dimethylnonanoylcarnitine [cytosol]
   Genes: SLC25A20 Closed in the default model.

2676. Transport of Docosapentenoylcoa into Peroxisomes.
   (4Z,7Z,10Z,13Z,16Z)-docosapentaenoyl-CoA [cytosol] + ATP [cytosol] + H2O [cytosol] => (4Z,7Z,10Z,13Z,16Z)-docosapentaenoyl-CoA [peroxisome] + ADP [cytosol] + H+ [cytosol] + Pi [cytosol]
   Genes: ABCD1 and ABCD2
   Evidence: PMID 18854420

2677. Transport of 13-Docosenoylcoa into Peroxisomes
   ATP [cytosol] + H2O [cytosol] + 13-Docosenoyl Coenzyme A [cytosol] => ADP [cytosol] + H+ [cytosol] + Pi [cytosol] + 13-Docosenoyl Coenzyme A [peroxisome]
   Genes: ABCD1 and ABCD2
   Evidence: PMID 18854420

2678. Transport of Behenoylcoa into Peroxisomes
   ATP [cytosol] + docosanoyl-CoA [cytosol] + H2O [cytosol] => ADP [cytosol] + docosanoyl-CoA [peroxisome] + H+ [cytosol] + Pi [cytosol]
   Genes: ABCD1 and ABCD2
   Evidence: PMID 18854420

2679. Transport of Nervonylcoa into Peroxisomes
   (15Z)-tetracosenoyl-CoA [cytosol] + ATP [cytosol] + H2O [cytosol] => (15Z)-tetracosenoyl-CoA [peroxisome] + ADP [cytosol] + H+ [cytosol] + Pi [cytosol]
   Genes: ABCD1 and ABCD2
   Evidence: PMID 18854420

2680. Transport of Phytanoylcoa from Cytosol to Peroxisomes.
   ATP [cytosol] + H2O [cytosol] + phytanoyl-CoA [cytosol] => ADP [cytosol] + H+ [cytosol] + phytanoyl-CoA [peroxisome] + Pi [cytosol]
   Genes: ABCD3
   Evidence: PMID 11356164

2681. Transport of Stearidonylcoa into Peroxisomes.
   (6Z,9Z,12Z,15Z)-octadecatetraenoyl-CoA [cytosol] + ATP [cytosol] + H2O [cytosol] => ADP [cytosol] + H+ [cytosol] + Pi [cytosol] + (6Z,9Z,12Z,15Z)-octadecatetraenoyl-CoA [peroxisome]
   Genes: ABCD1 Closed in the default model.

2682. Transport of Alanylalanine by the Apical Pept1 Amino Acid Transporters
   H+ [extracellular] + D-alanyl-D-alanine [extracellular] => H+ [cytosol] + D-alanyl-D-alanine [cytosol]
   Genes: SLC15A1
   Evidence: PMID 7858848, 14965252, 14977407, 10330047 Closed in the default model.

2683. Transport of L-Carnosine by the Apical Pept1 Amino Acid Transporters
   H+ [extracellular] + carnosine [extracellular] => carnosine [cytosol] + H+ [cytosol]
   Genes: SLC15A1
   Evidence: PMID 7858848, 14965252, 14977407, 10330047 Closed in the default model.

2684. Transport of Carnosine
   carnosine [extracellular] <=> carnosine [cytosol]

2685. Transport of Glycyl-Glycine by the Apical Pept1 Amino Acid Transporters
   Glycyl-Glycine [extracellular] => Glycyl-Glycine [cytosol]
   Genes: SLC15A1
   Evidence: PMID 7858848, 14965252, 14977407, 10330047 Closed in the default model.

2686. Hydrolysis of Glycylycine for Uptake
   H2O + Glycyl-Glycine => 2 glycine  (cytosol)
   Genes: CNDP2 or CNDP1
   Evidence: PMID 6993048, 4652039, 4919261, 20178671, 12473676 Closed in the default model.

2687. Transport of Glycylphenylalanine by the Apical Pept1 Amino Acid Transporters
   H+ [extracellular] + Glycyl-Phenylalanine [extracellular] => H+ [cytosol] + Glycyl-Phenylalanine [cytosol]
   Genes: SLC15A1
   Evidence: PMID 7858848, 14965252, 14977407, 10330047 Closed in the default model.

2688. Transport of Glycylsarcosine by the Apical Pept1 Amino Acid Transporters
   H+ [extracellular] + Glycylsarcosine [extracellular] => H+ [cytosol] + Glycylsarcosine [cytosol]
   Genes: SLC15A1
   Evidence: PMID 7858848, 14965252, 14977407, 10330047

2689. Transport of L-Histidine by Hpt3 Or Hpt4 Peptide Transporters
   H+ [lysosome] + histidine [lysosome] => H+ [cytosol] + histidine [cytosol]
   Genes: SLC15A3 or SLC15A4
   Evidence: PMID 16289537, 12905028, 17681807

2690. Transport of Leucylglycine by the Apical Pept1 Amino Acid Transporters
   H+ [extracellular] + Leucyl-Glycine [extracellular] => H+ [cytosol] + Leucyl-Glycine [cytosol]
   Genes: SLC15A1
   Evidence: PMID 7858848, 14965252, 14977407, 10330047 Closed in the default model.

2691. Hydrolysis of Leucylglycine
   H2O + Leucyl-Glycine => glycine + leucine  (cytosol) Closed in the default model.

2692. Efflux of Alpha-Tocopherol into the Lyphatics in Chylomicrons
   alpha-tocopherol [cytosol] + ATP [cytosol] + H2O [cytosol] => ADP [cytosol] + alpha-tocopherol [extracellular] + H+ [cytosol] + Pi [cytosol]
   Genes: ABCA1
   Evidence: PMID 15213020, 17320165 Closed in the default model.

2693. Transport of 3Aib_D into Mitochondria
   D-3-amino-isobutanoate [cytosol] <=> D-3-amino-isobutanoate [mitochondria]

2694. Diffusion of S-Adenosyl-L-Homocysteine
   SAH [mitochondria] => SAH [cytosol]
   Evidence: PMID 8283303 Closed in the default model.

2695. Transport of Q10
   ubiquinone [extracellular] <=> ubiquinone [cytosol]

2696. Transport of dATP into Mitochondria
   dATP [cytosol] => dATP [mitochondria]
   Evidence: PMID 16816105, 17403938 Closed in the default model.

2697. Transport of dCTP into Mitochondria
   dCTP [cytosol] => dCTP [mitochondria]
   Evidence: PMID 16816105, 17403938 Closed in the default model.

2698. Transport of dGTP into Mitochondria
   dGTP [cytosol] => dGTP [mitochondria]
   Evidence: PMID 16816105, 17403938 Closed in the default model.

2699. Transport of Dihydroxyacetone Phosphate into Cytosol
   DHAP [mitochondria] => DHAP [cytosol]

2700. MAR04393
   DHAP [cytosol] => DHAP [peroxisome]
   Evidence: PMID 17045662 Closed in the default model.

2701. Transport of Dihydroxyacetone Phosphate
   DHAP [extracellular] <=> DHAP [cytosol]

2702. Transport of dTTP into Mitochondria
   dTTP [cytosol] => dTTP [mitochondria]
   Evidence: PMID 16816105, 17403938 Closed in the default model.

2703. Acid Phosphatase (FMN), Extracellular
   H2O + FMN => Pi + riboflavin  (extracellular)
   Genes: ACP1 or ALPI Closed in the default model.

2704. MAR06505
   riboflavin [cytosol] <=> riboflavin [extracellular]

2705. MAR08730
   ATP [cytosol] + H2O [cytosol] + riboflavin [extracellular] => ADP [cytosol] + H+ [cytosol] + Pi [cytosol] + riboflavin [cytosol]
   Genes: SLC52A3 Closed in the default model.

2706. Secretion of Riboflavin
   ATP [cytosol] + H2O [cytosol] + riboflavin [cytosol] => ADP [cytosol] + H+ [cytosol] + Pi [cytosol] + riboflavin [extracellular]
   Genes: SLC52A1 or SLC52A2
   Evidence: PMID 21854757, 20463145 Closed in the default model.

2707. K Transport
   H+ [cytosol] + K+ [extracellular] => H+ [extracellular] + K+ [cytosol] Closed in the default model.

2708. Transport Reaction for Malate
   malate [peroxisome] => malate [cytosol]
   Evidence: PMID 17173541 Closed in the default model.

2709. Transport of NAD into Mitochondria
   NAD+ [cytosol] <=> NAD+ [mitochondria]

2710. (R)-Pantetheine Amidohydrolase
   H2O + pantetheine => pantothenate + cysteamine  (extracellular) Closed in the default model.

2711. Cysteamine:Oxygen Oxidoreductase, Extracellular
   O2 + cysteamine => H+ + hypotaurine  (extracellular) Closed in the default model.

2712. MAR04721
   Na+ [extracellular] + pantothenate [extracellular] => Na+ [cytosol] + pantothenate [cytosol]
   Genes: SLC5A6
   Evidence: PMID 10334869, 12603856, 17024033, 9516450 Closed in the default model.

2713. Release of Pantothenate
   pantothenate [cytosol] => pantothenate [extracellular]
   Evidence: PMID 21749321 Closed in the default model.

2714. MAR08930
   ATP [cytosol] + H2O [cytosol] + 2 Na+ [extracellular] + pantothenate [extracellular] => ADP [cytosol] + H+ [cytosol] + 2 Na+ [cytosol] + pantothenate [cytosol] + Pi [cytosol]
   Genes: SLC5A6 Closed in the default model.

2715. MAR09607
   2 Na+ [extracellular] + pantothenate [extracellular] => 2 Na+ [cytosol] + pantothenate [cytosol]
   Genes: SLC5A6

2716. Pantothenate Sodium Symporter Ii
   ATP [cytosol] + H2O [cytosol] + Na+ [extracellular] + pantothenate [extracellular] => ADP [cytosol] + H+ [cytosol] + Na+ [cytosol] + pantothenate [cytosol] + Pi [cytosol]
   Genes: SLC5A6
   Evidence: PMID 10329687, 10334869, 12646417, 15561972, 9516450 Closed in the default model.

2717. Transport of (R)-Pantothenate
   pantothenate [extracellular] => pantothenate [cytosol] Closed in the default model.

2718. Diphopshate Transporter, Mitochondrial
   PPi [cytosol] => PPi [mitochondria] Closed in the default model.

2719. Phosphopantetheine Adenylyltransferase, Extracellular
   ATP + H+ + phosphopantetheine => PPi + dephospho-CoA  (extracellular) Closed in the default model.

2720. Transport of Ubiquinol into Lymph
   ubiquinol [cytosol] <=> ubiquinol [extracellular]
   Evidence: PMID 17482886

2721. Secretion of Sulfocysteine into Extracellular Space
   S-Sulfo-L-Cysteine [cytosol] => S-Sulfo-L-Cysteine [extracellular]
   Evidence: PMID 2621485 Closed in the default model.

2722. Transport of Ubiquinol into Cytosol
   ubiquinol [mitochondria] <=> ubiquinol [cytosol]

2723. Transport of Ubiquinone into Mitochondria
   ubiquinone [cytosol] <=> ubiquinone [mitochondria]

2724. Transport of 3- (4-Hydroxyphenyl)Pyruvate
   4-hydroxyphenylpyruvate [extracellular] <=> 4-hydroxyphenylpyruvate [cytosol]

2725. MAR06781
   4-hydroxyphenylpyruvate [cytosol] + H+ [cytosol] => 4-hydroxyphenylpyruvate [mitochondria] + H+ [mitochondria] Closed in the default model.

2726. Transport of 3-Methyl-2-Oxobutanoate
   3-methyl-2-oxobutyrate [extracellular] <=> 3-methyl-2-oxobutyrate [cytosol]

2727. MAR03746
   3-methyl-2-oxobutyrate [cytosol] <=> 3-methyl-2-oxobutyrate [mitochondria]

2728. 3-Methyl-2-Oxobutanoate Mitochondrial Transport via Proton Symport
   3-methyl-2-oxobutyrate [cytosol] + H+ [cytosol] => 3-methyl-2-oxobutyrate [mitochondria] + H+ [mitochondria]
   Evidence: PMID 8428987 Closed in the default model.

2729. Transport of 3-Methyl-2-Oxopentanoate
   2-oxo-3-methylvalerate [extracellular] <=> 2-oxo-3-methylvalerate [cytosol]

2730. MAR08093
   2-oxo-3-methylvalerate [cytosol] + H+ [cytosol] => 2-oxo-3-methylvalerate [mitochondria] + H+ [mitochondria]

2731. Transport of 4-Methyl-2-Oxopentanoate
   4-methyl-2-oxopentanoate [extracellular] <=> 4-methyl-2-oxopentanoate [cytosol]

2732. MAR08099
   4-methyl-2-oxopentanoate [cytosol] + H+ [cytosol] => 4-methyl-2-oxopentanoate [mitochondria] + H+ [mitochondria]

2733. Transport of 5-S-Methyl-5-Thioadenosine
   5-methylthioadenosine [extracellular] <=> 5-methylthioadenosine [cytosol]

2734. Transport of 5-Oxoprolinate
   2 Na+ [extracellular] + 5-oxoproline [extracellular] <=> 5-oxoproline [cytosol] + 2 Na+ [cytosol]

2735. Transport of S-Adenosyl-L-Homocysteine
   SAH [extracellular] <=> SAH [cytosol]

2736. Transport of 5-Amino-1- (5-Phospho-D-Ribosyl)Imidazole-4-Carboxamide, EC 1.1.1.44
   AICAR [extracellular] => AICAR [cytosol] Closed in the default model.

2737. Transport of Anthranilate
   anthranilate [extracellular] <=> anthranilate [cytosol]

2738. Transport of N-Carbamoyl-L-Aspartate
   N-carbamoyl-L-aspartate [extracellular] <=> N-carbamoyl-L-aspartate [cytosol]

2739. Transport of Glyceraldehyde
   Na+ [extracellular] + glyceraldehyde [extracellular] <=> glyceraldehyde [cytosol] + Na+ [cytosol]

2740. Transport of L-Kynurenine
   kynurenine [extracellular] => kynurenine [cytosol]
   Genes: SLC43A1 or SLC43A2 Closed in the default model.

2741. Transport of 3-Ureidopropionate
   H+ [extracellular] + 3-ureidopropionate [extracellular] => 3-ureidopropionate [cytosol] + H+ [cytosol] Closed in the default model.

2742. Transport of 3-Ureidopropionate
   3-ureidopropionate [extracellular] => 3-ureidopropionate [cytosol] Closed in the default model.

2743. Transport of Kynurenic Acid
   4-hydroxy-2-quinolinecarboxylic acid [extracellular] => 4-hydroxy-2-quinolinecarboxylic acid [cytosol] Closed in the default model.

2744. Transport of 3-Hydroxyanthranilate
   3-hydroxyanthranilate [extracellular] <=> 3-hydroxyanthranilate [cytosol]

2745. Transport of 2-Phospho-D-Glycerate
   2-phospho-D-glycerate [extracellular] <=> 2-phospho-D-glycerate [cytosol]

2746. Transport of Choline Phosphate
   phosphocholine [extracellular] <=> phosphocholine [cytosol]

2747. MAR08244
   phosphocholine [cytosol] => phosphocholine [lysosome] Closed in the default model.

2748. MAR08243
   phosphocholine [cytosol] => phosphocholine [Golgi apparatus] Closed in the default model.

2749. Choline Phosphate Intracellular Transport
   phosphocholine [cytosol] => phosphocholine [nucleus] Closed in the default model.

2750. Transport of Cystine
   L-cystathionine [extracellular] <=> L-cystathionine [cytosol]

2751. Transport of dCMP
   dCMP [extracellular] => dCMP [cytosol] Closed in the default model.

2752. DCMPtm
   dCMP [mitochondria] <=> dCMP [cytosol]

2753. Transport of Dimethylglycine
   dimethylglycine [extracellular] <=> dimethylglycine [cytosol]

2754. MAR08438
   dimethylglycine [cytosol] => dimethylglycine [mitochondria] Closed in the default model.

2755. Transport of Fumarate
   fumarate [extracellular] <=> fumarate [cytosol]

2756. MAR03971
   fumarate [cytosol] + Pi [mitochondria] => fumarate [mitochondria] + Pi [cytosol]
   Genes: SLC25A10 Closed in the default model.

2757. MAR06521
   fumarate [cytosol] + thiosulfate [mitochondria] => fumarate [mitochondria] + thiosulfate [cytosol]
   Genes: SLC25A10 Closed in the default model.

2758. MAR08741
   fumarate [cytosol] + sulfite [mitochondria] => fumarate [mitochondria] + sulfite [cytosol]
   Genes: SLC25A10 Closed in the default model.

2759. MAR08742
   fumarate [cytosol] + sulfate [mitochondria] => fumarate [mitochondria] + sulfate [cytosol]
   Genes: SLC25A10 Closed in the default model.

2760. Transport of Glycerophosphocholine
   sn-glycerol-3-PC [extracellular] <=> sn-glycerol-3-PC [cytosol]

2761. Transport of D-Glucuronate
   glucuronate [extracellular] <=> glucuronate [cytosol]

2762. MAR08887
   glucuronate [cytosol] + H+ [cytosol] <=> glucuronate [lysosome] + H+ [lysosome]
   Genes: SLC17A5

2763. MAR08886
   glucuronate [cytosol] => glucuronate [endoplasmic reticulum] Closed in the default model.

2764. Transport of Xanthine
   xanthine [extracellular] <=> xanthine [cytosol]

2765. MAR04647
   xanthine [cytosol] => xanthine [peroxisome] Closed in the default model.

2766. Transport of XMP
   xanthosine-5-phosphate [extracellular] => xanthosine-5-phosphate [cytosol] Closed in the default model.

2767. Transport of Xanthosine
   xanthosine [extracellular] <=> xanthosine [cytosol]

2768. Transport of 3-Phospho-D-Glycerate
   3-phospho-D-glycerate [extracellular] <=> 3-phospho-D-glycerate [cytosol]

2769. MAR04367
   3-phospho-D-glycerate [cytosol] <=> 3-phospho-D-glycerate [mitochondria]
   Evidence: PMID 4358819

2770. Transport of UDP-Glucuronate
   UDP-glucuronate [extracellular] <=> UDP-glucuronate [cytosol]

2771. MAR07568, EC 2.4.1.212
   UDP-glucuronate [cytosol] + UDP-N-acetylglucosamine [cytosol] => 2 H+ [cytosol] + hyaluronan biosynthesis, precursor 1 [extracellular] + 2 UDP [cytosol]
   Genes: HAS3 or HAS1 or HAS2 Closed in the default model.

2772. MAR07569, EC 2.4.1.212
   hyaluronan biosynthesis, precursor 1 [extracellular] + UDP-glucuronate [cytosol] + UDP-N-acetylglucosamine [cytosol] => 2 H+ [cytosol] + hyaluronate [extracellular] + 2 UDP [cytosol]
   Genes: HAS3 or HAS1 or HAS2 Closed in the default model.

2773. MAR07570
   hyaluronate [extracellular] => hyaluronate [lysosome]

2774. MAR04123
   UDP-glucuronate [cytosol] => UDP-glucuronate [endoplasmic reticulum]
   Evidence: PMID 16611737, 18307097 Closed in the default model.

2775. Transport of IMP
   IMP [extracellular] <=> IMP [cytosol]

2776. Transport of Glycerophosphoric Acid
   sn-glycerol-3-phosphate [extracellular] <=> sn-glycerol-3-phosphate [cytosol]

2777. MAR06389
   Pi [mitochondria] + sn-glycerol-3-phosphate [cytosol] => Pi [cytosol] + sn-glycerol-3-phosphate [mitochondria]
   Genes: SLC37A1
   Evidence: PMID 12811562

2778. MAR08891
   sn-glycerol-3-phosphate [cytosol] => sn-glycerol-3-phosphate [mitochondria]

2779. MAR05414
   sn-glycerol-3-phosphate [cytosol] => sn-glycerol-3-phosphate [peroxisome]
   Evidence: PMID 17045662 Closed in the default model.

2780. Formation of Glycerol-3-Phosphate, EC 3.1.1.4
   Glycerol 2-Phosphate <=> sn-glycerol-3-phosphate  (cytosol)
   Evidence: PMID 182119, 3829393

2781. Transport of Nicotinate D-Ribonucleotide
   nicotinate ribonucleotide [extracellular] => nicotinate ribonucleotide [cytosol] Closed in the default model.

2782. MAR04275
   nicotinate ribonucleotide [cytosol] => nicotinate ribonucleotide [nucleus] Closed in the default model.

2783. Transport of Orotidylic Acid
   orotidine-5-phosphate [extracellular] => orotidine-5-phosphate [cytosol] Closed in the default model.

2784. Heme Transport by ABCg2
   ATP [cytosol] + H2O [cytosol] + heme [cytosol] => ADP [cytosol] + H+ [cytosol] + heme [extracellular] + Pi [cytosol]
   Genes: ABCG2 Closed in the default model.

2785. Transport of L-Arginosuccinic Acid
   argininosuccinate [cytosol] => argininosuccinate [extracellular]

2786. Transport of Azelaic Acid (C08261, Azelate), Extracellular
   azelaic acid [cytosol] <=> azelaic acid [extracellular]

2787. Secretion of 3-Methyl-Thio-Propionate, EC 3.1.1.3
   3-Methyl-Thio-Propionate [cytosol] => 3-Methyl-Thio-Propionate [extracellular]
   Evidence: PMID 3899101, 3085650, 1770796, 3689352 Closed in the default model.

2788. Transport of Phenyl Lactate, EC 3.1.1.4
   H+ [cytosol] + Phenyllactate [cytosol] => H+ [extracellular] + Phenyllactate [extracellular] Closed in the default model.

2789. Transport of 21-Hydroxypregnenolone, Active Transport, EC 3.1.1.4
   21-hydroxypregnenolone [cytosol] + ATP [cytosol] + H2O [cytosol] => ADP [cytosol] + H+ [cytosol] + Pi [cytosol] + 21-hydroxypregnenolone [extracellular] Closed in the default model.

2790. Transport of 21-Hydroxypregnenolone, Diffusion, EC 3.1.1.4
   21-hydroxypregnenolone [cytosol] => 21-hydroxypregnenolone [extracellular] Closed in the default model.

2791. Transport of 3- (4-Hydroxyphenyl)Lactate, EC 3.1.1.4
   4-hydroxyphenyllactate [cytosol] + H+ [cytosol] <=> H+ [extracellular] + 4-hydroxyphenyllactate [extracellular]

2792. Transport of 3- (3-Hydroxy-Phenyl)Propionate Hydroxy Derivative Glucuronide into Urine, EC 3.1.1.4
   3-(3-Hydroxy-Phenyl)Propionate Hydroxy Derivative Glucuronide [cytosol] <=> 3-(3-Hydroxy-Phenyl)Propionate Hydroxy Derivative Glucuronide [extracellular]
   Evidence: PMID 11375750

2793. Transpot of 3-Hydroxypropionate, EC 3.1.1.4
   hydracrylate [cytosol] <=> hydracrylate [extracellular]

2794. Transport of 3-Methoxytyramine, Diffusion, EC 3.1.1.4
   3-methoxytyramine [cytosol] => 3-methoxytyramine [extracellular] Closed in the default model.

2795. Transport of 3-Ureidoisobutyrate, Diffusion, EC 3.1.1.4
   3-ureidoisobutyrate [cytosol] => 3-ureidoisobutyrate [extracellular] Closed in the default model.

2796. Diffusion of 4-Acetamidobutanoate, EC 3.1.1.4
   4-acetamidobutanoate [extracellular] <=> 4-acetamidobutanoate [cytosol]

2797. Transport of 4- (Trimethylammonio)Butanoate, Sodium Symport, EC 3.1.1.4
   gamma-butyrobetaine [cytosol] + Na+ [cytosol] => Na+ [extracellular] + gamma-butyrobetaine [extracellular] Closed in the default model.

2798. Transport of 4- (Trimethylammonio)Butanoate, Proton Symport, EC 3.1.1.4
   gamma-butyrobetaine [cytosol] + H+ [cytosol] <=> H+ [extracellular] + gamma-butyrobetaine [extracellular]

2799. Transport of 5, 6-Dihydrouracil, Sodium Symport, EC 3.1.1.4
   5,6-Dihydrouracil [cytosol] + Na+ [cytosol] <=> Na+ [extracellular] + 5,6-Dihydrouracil [extracellular]

2800. Transport of 5, 6-Dihydrouracil, Diffusion, EC 3.1.1.4
   5,6-Dihydrouracil [cytosol] => 5,6-Dihydrouracil [extracellular] Closed in the default model.

2801. Transport of 5(S)-HPETE, Active Transport, EC 3.1.1.4
   5(S)-HPETE [cytosol] + ATP [cytosol] + H2O [cytosol] => ADP [cytosol] + H+ [cytosol] + Pi [cytosol] + 5(S)-HPETE [extracellular]
   Evidence: PMID 9831619, 5555776, 23104810 Closed in the default model.

2802. Transport of 5(S)-HPETE, Diffusion, EC 3.1.1.4
   5(S)-HPETE [cytosol] <=> 5(S)-HPETE [extracellular]

2803. D-Arabitol Transport via Diffusion, EC 3.1.1.4
   D-Arabitol [extracellular] <=> D-Arabitol [cytosol]

2804. D-Arabitol Transport in via Proton Symporter, EC 3.1.1.4
   H+ [extracellular] + D-Arabitol [extracellular] => H+ [cytosol] + D-Arabitol [cytosol] Closed in the default model.

2805. Transport of N-Acetyl-L-Glutamate, Diffusion, EC 3.1.1.4
   N-acetyl-L-glutamate [cytosol] => N-acetyl-L-glutamate [extracellular] Closed in the default model.

2806. Intra-Cellular Transport of Acetyl-Glycine, EC 3.1.1.4
   Acetyl-Glycine [mitochondria] <=> Acetyl-Glycine [cytosol]
   Evidence: PMID 24816252

2807. Extracellular Transport of Acetyl-Glycine, EC 3.1.1.4
   Acetyl-Glycine [cytosol] <=> Acetyl-Glycine [extracellular]
   Evidence: PMID 24816252

2808. Intracellular Transport of Acetyl-Lysine, EC 3.1.1.4
   Acetyl-L-Lysine [mitochondria] => Acetyl-L-Lysine [cytosol] Closed in the default model.

2809. Transport of Acetyl-Lysine, Extracellular, EC 3.1.1.4
   Acetyl-L-Lysine [cytosol] => Acetyl-L-Lysine [extracellular] Closed in the default model.

2810. Diffusion of N(2)-Acetyl-L-Ornithine, EC 3.1.1.4
   N-acetylornithine [cytosol] <=> N-acetylornithine [extracellular]

2811. Intra-Cellular Transport of Acetyl-Threonine, EC 3.1.1.4
   Acetyl-Threonine [mitochondria] => Acetyl-Threonine [cytosol]
   Evidence: PMID 24816252 Closed in the default model.

2812. Extracellular Transport of Acetyl-Threonine, EC 3.1.1.4
   Acetyl-Threonine [cytosol] => Acetyl-Threonine [extracellular]
   Evidence: PMID 24816252 Closed in the default model.

2813. Transport of Adipic Acid, Diffusion, EC 3.1.1.4
   Adipic Acid [cytosol] <=> Adipic Acid [extracellular]
   Evidence: PMID 20086080, 16829065, 19801636, 10446294

2814. Secretion of 2-Hydroxyadipic Acid, EC 3.1.1.4
   2-Hydroxyadipic Acid [cytosol] => 2-Hydroxyadipic Acid [extracellular] Closed in the default model.

2815. Transport of Allantoin, EC 3.1.1.4
   allantoin [cytosol] <=> allantoin [extracellular]

2816. Transport of S-Adenosyl-L-Methionine, Paracellular Transport, EC 3.1.1.4
   SAM [cytosol] <=> SAM [extracellular]
   Evidence: PMID 15901349

2817. Secretion of 19-Hydroxyandrost-4-Ene-3, 17-Dione, EC 3.1.2.2
   19-Hydroxyandrost-4-Ene-3,17-Dione [cytosol] => 19-Hydroxyandrost-4-Ene-3,17-Dione [extracellular] Closed in the default model.

2818. Transport of Biliverdin, EC 3.1.2.2
   biliverdin [cytosol] + Na+ [cytosol] => Na+ [extracellular] + biliverdin [extracellular] Closed in the default model.

2819. (S)-2-Aminobutanoate, EC 3.1.2.2
   (S)-2-aminobutanoate [cytosol] <=> (S)-2-aminobutanoate [extracellular]

2820. Transport of N-Acetylmethionine, Extracellular, EC 3.1.4.2
   Na+ [cytosol] + N-acetylmethionine [cytosol] => Na+ [extracellular] + N-acetylmethionine [extracellular]
   Genes: SLC13A3
   Evidence: PMID 15337171, 21554324 Closed in the default model.

2821. Transport of N-Acetylmethionine, Intracellular, EC 3.5.1.17
   N-acetylmethionine [cytosol] => N-acetylmethionine [mitochondria]
   Evidence: PMID 15337171, 21554324 Closed in the default model.

Subsystem: Transport reactions